# Riboflavin metabolism - Dactylosporangium vinaceum NRRL B-16293
KEGG pathway dmat00740
Organism: Dactylosporangium vinaceum NRRL B-16293 (Prokaryotes > Bacteria > Actinomycetota > Dactylosporangium)
The steps and any description are KEGG's general ones. This genome's genes are matched to them by orthology.
Class: Metabolism > Metabolism of cofactors and vitamins

Riboflavin biosynthesis, plants and bacteria, GTP => riboflavin/FMN/FAD (module M00125, partly present)
1) GTP => 2,5-Diamino-6-(5-phospho-D-ribosylamino)pyrimidin-4(3H)-one. GTP + 4 H2O <=> Formate + 2,5-Diamino-6-(5-phospho-D-ribosylamino)pyrimidin-4(3H)-one + 2 Orthophosphate (R00425, EC 3.5.4.25). Catalysed by GTP cyclohydrolase II: Dmats_36065; 3,4-dihydroxy 2-butanone 4-phosphate synthase / GTP cyclohydrolase II: Dmats_36670.
2) 2,5-Diamino-6-(5-phospho-D-ribosylamino)pyrimidin-4(3H)-one => 5-Amino-6-(5'-phosphoribosylamino)uracil. 2,5-Diamino-6-(5-phospho-D-ribosylamino)pyrimidin-4(3H)-one + H2O <=> 5-Amino-6-(5'-phosphoribosylamino)uracil + Ammonia (R03459, EC 3.5.4.26). Catalysed by diaminohydroxyphosphoribosylaminopyrimidine deaminase / 5-amino-6-(5-phosphoribosylamino)uracil reductase: ribD (Dmats_36680).
3) 5-Amino-6-(5'-phosphoribosylamino)uracil => 5-Amino-6-(5'-phospho-D-ribitylamino)uracil. 5-Amino-6-(5'-phospho-D-ribitylamino)uracil + NADP+ <=> 5-Amino-6-(5'-phosphoribosylamino)uracil + NADPH + H+ (R03458, EC 1.1.1.193). Catalysed by diaminohydroxyphosphoribosylaminopyrimidine deaminase / 5-amino-6-(5-phosphoribosylamino)uracil reductase: ribD.
4) 5-Amino-6-(5'-phospho-D-ribitylamino)uracil => 5-Amino-6-(1-D-ribitylamino)uracil. Reaction R07280. No gene is listed for this step.
5) New starting compound: D-Ribulose 5-phosphate => L-3,4-Dihydroxybutan-2-one 4-phosphate. D-Ribulose 5-phosphate <=> L-3,4-Dihydroxybutan-2-one 4-phosphate + Formate (R07281, EC 4.1.99.12). Catalysed by 3,4-dihydroxy 2-butanone 4-phosphate synthase / GTP cyclohydrolase II: Dmats_36670.
6) 5-Amino-6-(1-D-ribitylamino)uracil + L-3,4-Dihydroxybutan-2-one 4-phosphate => 6,7-Dimethyl-8-(D-ribityl)lumazine. 5-Amino-6-(1-D-ribitylamino)uracil + L-3,4-Dihydroxybutan-2-one 4-phosphate <=> 6,7-Dimethyl-8-(D-ribityl)lumazine + 2 H2O + Orthophosphate (R04457, EC 2.5.1.78). Catalysed by 6,7-dimethyl-8-ribityllumazine synthase: Dmats_36665.
7) 6,7-Dimethyl-8-(D-ribityl)lumazine => Riboflavin. 2 6,7-Dimethyl-8-(D-ribityl)lumazine <=> Riboflavin + 5-Amino-6-(1-D-ribitylamino)uracil (R00066, EC 2.5.1.9). Catalysed by riboflavin synthase: Dmats_36675.
8) Riboflavin => FMN. ATP + Riboflavin <=> ADP + FMN (R00549, EC 2.7.1.26). Catalysed by riboflavin kinase / FMN adenylyltransferase: Dmats_08165.
9) FMN => FAD. ATP + FMN <=> Diphosphate + FAD (R00161, EC 2.7.7.2). Catalysed by riboflavin kinase / FMN adenylyltransferase: Dmats_08165.

Further reactions
- Reduced FMN => Dimethylbenzimidazole. Reduced FMN + Oxygen <=> Dimethylbenzimidazole + D-Erythrose 4-phosphate + H2O (R09083, EC 1.13.11.79). Catalysed by 5,6-dimethylbenzimidazole synthase: bluB (Dmats_18015).
- Dimethylallyl phosphate + Reduced FMN => Prenylated FMNH2. Dimethylallyl phosphate + Reduced FMN <=> Prenylated FMNH2 + Orthophosphate (R11225, EC 2.5.1.129). Catalysed by flavin prenyltransferase: Dmats_00760.
- FMN => Reduced FMN. Reduced FMN + NADP+ <=> FMN + NADPH + H+ (R05706, EC 1.5.1.38). Catalysed by FMN reductase: Dmats_09265, Dmats_34645.
- Dimethylallyl diphosphate => Dimethylallyl phosphate. Dimethylallyl diphosphate + H2O <=> Dimethylallyl phosphate + Orthophosphate (R12896, EC 3.6.1.-). Catalysed by ADP-ribose diphosphatase: Dmats_42860.
